One subsystem of 525284.18 (emmamglass/Gardnerella_Pangenome), a genome-scale metabolic model of Gardnerella vaginalis ATCC 14019: 4 reactions and 3 genes.
The model file names no subsystems; reactions are grouped by the subsystem or pathway that their identifiers have in BiGG, VMH, KEGG or MetaCyc, so a group may be only a fragment of its pathway.
Identifiers like gvg:HMPREF0421_20722 are KEGG genes, often of other species, which seem to stand in for this genome's matching genes.

1. Valine Transaminase, EC 2.6.1.42, 2.6.1.6
   2-Oxoglutarate + L-Valine ⇌ L-Glutamate + 3-Methyl-2-oxobutanoate  (cytosol)
   Genes: gvg:HMPREF0421_20722

2. Isoleucine Transaminase, EC 2.6.1.42
   2-Oxoglutarate + L-Isoleucine ⇌ 3MOP + L-Glutamate  (cytosol)
   Genes: gvg:HMPREF0421_20722

3. BRANCHED-CHAINAMINOTRANSFERLEU-RXN, EC 2.6.1.42, 2.6.1.6, 2.6.1.67
   L-Leucine + 2-Oxoglutarate ⇌ 4MOP + L-Glutamate  (cytosol)
   Genes: gvg:HMPREF0421_20722

4. Propionyl-Coa Carboxylase, EC 6.4.1.3
   ATP + Propionyl-CoA + H2CO3 → D-methylmalonyl-CoA + ADP + Phosphate + H+  (cytosol)
   Genes: gvh:HMPREF9231_0304 or gvg:HMPREF0421_21230

Genes: gvg:HMPREF0421_20722, gvh:HMPREF9231_0304, gvg:HMPREF0421_21230

Subsystem: Valine, leucine and isoleucine degradation